One subsystem of 182082.4 (emmamglass/PATHGENN), a genome-scale metabolic model of Chlamydia pneumoniae TW-183: 6 reactions and 6 genes.
The model file names no subsystems; reactions are grouped by the subsystem or pathway that their identifiers have in BiGG, VMH, KEGG or MetaCyc, so a group may be only a fragment of its pathway.
Identifiers like cpn:CPn1043 are KEGG genes, often of other species, which seem to stand in for this genome's matching genes.

1. 6-Carboxyhexanoyl-Coa:L-Alanine C-Carboxyhexanoyltransferase (Decarboxylating), EC 2.3.1.47
   Pimeloyl-CoA + L-Alanine + H+ <-> 8-Amino-7-oxononanoate + CoA + CO2  (cytosol)
   Genes: cpn:CPn1043 or cpn:CPn0923

2. 7,8-diaminonanoate transaminase, EC 2.6.1.62
   S-Adenosyl-L-methionine + 8-Amino-7-oxononanoate <-> 7-8-Diaminononanoate + S-Adenosyl-4-methylthio-2-oxobutanoate  (cytosol)
   Genes: cpn:CPn1041

3. 7,8-Diaminononanoate:carbon-dioxide cyclo-ligase, EC 6.3.3.3
   ATP + CO2 + 7-8-Diaminononanoate -> Dethiobiotin + ADP + Phosphate + 3 H+  (cytosol)
   Genes: cpn:CPn1042

4. S-Adenosyl-L-Methionine:Malonyl-Coa O-Methyltransferase, EC 2.1.1.197
   S-Adenosyl-L-methionine + Malonyl-CoA <-> Malonyl-CoA methyl ester + S-Adenosyl-homocysteine  (cytosol)
   Genes: mbd:MEBOL_006868

5. Biotin:CoA ligase (AMP-forming), EC 6.2.1.11, 6.3.4.10, 6.3.4.11
   BIOT + ATP -> Biotinyl-5-AMP + PPi  (cytosol)
   Genes: cpn:CPn0866

6. Biotinyl-5'-AMP:apo-[carboxylase] ligase (AMP-forming), EC 6.3.4.10, 6.3.4.11, 6.3.4.15
   Apo-[carboxylase] + Biotinyl-5-AMP <-> AMP + 2 H+ + Holo-[carboxylase]  (cytosol)
   Genes: cpn:CPn0866

Subsystem: Biotin metabolism